One subsystem of AGORA2 Escherichia coli KTE128, a genome-scale metabolic model of Escherichia coli KTE128, version 2.01: 7 reactions and 16 genes.

1. GTP:alpha-D-glucose-1-phosphate guanylyltransferase
   D-Glucose 1-phosphate + GTP + proton -> GDP-glucose + Diphosphate  (cytosol)
   Genes: WP_000011612.1 or WIQ_RS12795 or WIQ_RS18315 or WP_000030749.1

2. CDP-3,6-dideoxy-D-glucose 2-epimerase
   CDP-3,6-dideoxy-D-glucose <-> CDP-3,6-dideoxy-D-mannose  (cytosol)
   Genes: WP_001306792.1 or WIQ_RS03970

3. ADP:glucose-1-phosphate adenylyltransferase
   ADP + D-Glucose 1-phosphate + proton <-> ADP alpha-D-glucoside(2-) + hydrogenphosphate  (cytosol)
   Genes: WP_001090392.1

4. Glucose-1-Phosphate Thymidylyltransferase, EC 2.7.7.24
   dTTP + D-Glucose 1-phosphate + proton -> dTDP-glucose(2-) + Diphosphate  (cytosol)
   Genes: WIQ_RS0123740 or WP_000676063.1 or WIQ_RS03955

5. DTDPglucose 4, 6-Dehydratase, EC 4.2.1.46
   dTDP-glucose(2-) -> dTDP-4-dehydro-6-deoxy-alpha-D-glucose(2-) + Water  (cytosol)
   Genes: WP_001226594.1 or WIQ_RS03960

6. ADP:D-ribose-5-phosphate adenylyltransferase
   ADP + proton + alpha-D-Ribose 5-phosphate <-> ADPribose + hydrogenphosphate  (cytosol)
   Genes: WP_000859527.1 or WIQ_RS22110

7. ATP:D-ribose-5-phosphate 1-phosphotransferase
   ATP + alpha-D-Ribose 5-phosphate <-> ADP + proton + D-Ribose 1,5-bisphosphate  (cytosol)
   Genes: WIQ_RS16520 or WP_000068076.1

Subsystem: Nucleotide sugar metabolism